Ubiquinone and other terpenoid-quinone biosynthesis in Ruminiclostridium nov ERR2221177
Subsystem of AGORA2 Ruminiclostridium nov ERR2221177, a genome-scale metabolic model of Ruminiclostridium nov ERR2221177, version 2.01. It holds 13 reactions and 1 gene.

1. Hydroxybenzoate octaprenyltransferase, EC 2.5.1.39
   4-hydroxybenzoate + all-trans-Octaprenyl diphosphate -> 3-Octaprenyl-4-hydroxybenzoate + Diphosphate  (cytosol)
   MetaNetX MNXR55621

2. Octaprenyl-hydroxybenzoate decarboxylase, EC 4.1.1.-
   3-Octaprenyl-4-hydroxybenzoate + H+ -> 2-Octaprenylphenol + CO2  (cytosol)
   MetaNetX MNXR3978

3. 2-Octaprenylphenol hydroxylase (anaerobic)
   2-Octaprenylphenol + 2 ATP + 3 H2O + NAD+ -> 2-Octaprenyl-6-hydroxyphenol + 2 ADP + 3 H+ + NADH + 2 phosphate  (cytosol)
   MetaNetX MNXR3981

4. 2-octaprenyl-6-hydroxyphenol methylase, EC 2.1.1.222, 2.1.1.64
   2-Octaprenyl-6-hydroxyphenol + S-Adenosyl-L-methionine -> 2-Octaprenyl-6-methoxyphenol + S-Adenosyl-L-homocysteine + H+  (cytosol)
   MetaNetX MNXR3953

5. 2-octaprenyl-6-methoxyphenol hydroxylase (anaerobic), EC 1.14.13.-
   2-Octaprenyl-6-methoxyphenol + 2 ATP + 3 H2O + NAD+ -> 2-Octaprenyl-6-methoxy-1,4-benzoquinol + 2 ADP + 3 H+ + NADH + 2 phosphate  (cytosol)

6. 2-Octaprenyl-6-methoxy-benzoquinol methylase, EC 2.1.1.201
   2-Octaprenyl-6-methoxy-1,4-benzoquinol + S-Adenosyl-L-methionine -> 2-Octaprenyl-3-methyl-6-methoxy- 1,4-benzoquinol + S-Adenosyl-L-homocysteine + H+  (cytosol)
   MetaNetX MNXR69584

7. 2-Octaprenyl-3-methyl-6-methoxy-1,4-benzoquinol hydroxylase (anaerobic), EC 1.14.13.-
   2-Octaprenyl-3-methyl-6-methoxy- 1,4-benzoquinol + 2 ATP + 3 H2O + NAD+ -> 2-Octaprenyl-3-methyl-5-hydroxy-6-methoxy-1,4-benzoquinol + 2 ADP + 3 H+ + NADH + 2 phosphate  (cytosol)
   MetaNetX MNXR69587

8. 3-Dimethylubiquinonol 3-methyltransferase, EC 2.1.1.64
   2-Octaprenyl-3-methyl-5-hydroxy-6-methoxy-1,4-benzoquinol + S-Adenosyl-L-methionine -> S-Adenosyl-L-homocysteine + H+ + Ubiquinol-8  (cytosol)
   MetaNetX MNXR1632

9. S-adenosylmethione:2-demthylmenaquinone methyltransferase (menaquinone 7), reversed, EC 2.1.1.163
   S-Adenosyl-L-homocysteine + H+ + Menaquinone 7 -> 2-Demethylmenaquinone 7 + S-Adenosyl-L-methionine  (cytosol)
   MetaNetX MNXR81103

10. 1,4-dihydroxy-2-naphthoate polyprenyltransferase, EC 2.5.1.74
   2-Demethylmenaquinone 7 + CO2 + NADH + Diphosphate -> 1,4-Dihydroxy-2-naphthoate + all-trans-Heptaprenyl diphosphate + NAD+  (cytosol)
   MetaNetX MNXR79883

11. 1,4-dihydroxy-2-naphthoate octaprenyltransferase, EC 2.5.1.74
   1,4-Dihydroxy-2-naphthoate + H+ + all-trans-Octaprenyl diphosphate -> 2-Demethylmenaquinol 8 + CO2 + Diphosphate  (cytosol)
   MetaNetX MNXR55224

12. S-adenosylmethione:2-demthylmenaquinone methyltransferase (menaquinone 8)
   2-Demethylmenaquinone 8 + S-Adenosyl-L-methionine -> S-Adenosyl-L-homocysteine + H+ + Menaquinone 8  (cytosol)
   Genes: ERR2221177.contigs.RAST.CDS.420

13. 2-heptaprenyl-1,4-naphthoquinone methyltransferase (EC 2.1.1.163), EC 2.1.1.-
   S-Adenosyl-L-methionine + Demethylphylloquinone <-> S-Adenosyl-L-homocysteine + H+ + phylloquinone  (cytosol)
   Genes: ERR2221177.contigs.RAST.CDS.420
   MetaNetX MNXR74897